One subsystem of 1307444.5 (emmamglass/PATHGENN), a genome-scale metabolic model of Fusobacterium hwasookii ChDC F300: 12 reactions and 13 genes.
The model file names no subsystems; reactions are grouped by the subsystem or pathway that their identifiers have in BiGG, VMH, KEGG or MetaCyc, so a group may be only a fragment of its pathway.
The model names genes by KEGG entries, such as fhw:RN87_02200. These are probably homologs, not this organism's own genes.

reaction | equation | compartment | EC | gene rule | PMID
L-Aspartate Oxidase | O2 + L-Aspartate -> Iminoaspartate + H2O2 | cytosol | 1.4.3.16 | fhw:RN87_02200 | -
Quinolinate Synthase | Glycerone-phosphate + Iminoaspartate -> Quinolinate + 2 H2O + Phosphate + H+ | cytosol | 2.5.1.72 | fhw:RN87_02205 | -
Rxnbwi-19.X | ATP + NAD <-> NADP + ADP + H+ | cytosol | 2.7.1.23 | fhw:RN87_10825 | -
Nicotinate D-ribonucleoside:orthophosphate ribosyltransferase | Nicotinate D-ribonucleoside + Phosphate <-> H+ + Niacin + Ribose 1-phosphate | cytosol | 2.4.2.1 | fhw:RN87_05250 or apv:Apar_0977 | -
Nicotinate Phosphoribosyltransferase | Nicotinate ribonucleotide + PPi <-> Niacin + PRPP | cytosol | 2.4.2.11 | aaxa:NCTC10138_01451 or fhw:RN87_09795 | -
Nicotinamidase | Nicotinamide + H2O <-> NH3 + Niacin | cytosol | 3.5.1.19, 3.5.1.4 | ful:C4N20_06840 | -
N-Ribosylnicotinamide:orthophosphate ribosyltransferase | N-Ribosylnicotinamide + Phosphate <-> H+ + Nicotinamide + Ribose 1-phosphate | cytosol | 2.4.2.1 | fhw:RN87_05250 or apv:Apar_0977 | -
ATP:N-ribosylnicotinamide 5'-phosphotransferase | ATP + N-Ribosylnicotinamide <-> ADP + H+ + Nicotinamide ribonucleotide | cytosol | 2.7.1.22 | smf:Smon_0517 | -
Nicotinamide-D-ribonucleotide amidohydrolase | Nicotinamide ribonucleotide + H2O <-> NH3 + Nicotinate ribonucleotide | cytosol | 3.5.1.42 | fhw:RN87_03500 | -
Atp:Nicotinamide-Nucleotide Adenylyltransferase, Nucleus | ATP + Nicotinate ribonucleotide -> PPi + Deamido-NAD | cytosol | 2.7.7.1, 2.7.7.18 | fhw:RN87_08860 or clt:CM240_1495 or smf:Smon_0517 | -
Nad(+) Synthetase | Deamido-NAD + ATP + NH3 -> NAD + PPi + AMP + 2 H+ | cytosol | 6.3.1.5, 6.3.5.1 | fhw:RN87_09305 | -
Atp:Nicotinamide-Nucleotide Adenylyltransferase, Nucleus | ATP + Nicotinamide ribonucleotide <-> NAD + PPi | cytosol | 2.7.7.1, 2.7.7.18 | fhw:RN87_08860 or clt:CM240_1495 or smf:Smon_0517 | -

Genes: aaxa:NCTC10138_01451, fhw:RN87_09795, fhw:RN87_02200, fhw:RN87_09305, fhw:RN87_03500, ful:C4N20_06840, fhw:RN87_02205, fhw:RN87_10825, fhw:RN87_05250, apv:Apar_0977, fhw:RN87_08860, clt:CM240_1495, smf:Smon_0517

Subsystem: Nicotinate and nicotinamide metabolism